# Aminoacyl-tRNA biosynthesis - Mucilaginibacter sp. 21P
KEGG pathway mug00970
Organism: Mucilaginibacter sp. 21P (Prokaryotes > Bacteria > Bacteroidota > Mucilaginibacter)
Derived from the reference map by orthology, which does not show that the pathway is active here.
Only part of this genome's gene assignments is listed here.
Class: Genetic Information Processing > Translation

Reactions
- L-Asparagine => L-Asparaginyl-tRNA(Asn). ATP + L-Asparagine + tRNA(Asn) <=> AMP + Diphosphate + L-Asparaginyl-tRNA(Asn) (R03648, EC 6.1.1.22). Catalysed by asparaginyl-tRNA synthetase: asnS (INP83_01695).
- L-Asparaginyl-tRNA(Asn) => L-Aspartyl-tRNA(Asn). L-Asparaginyl-tRNA(Asn) + L-Glutamate + Orthophosphate + ADP <=> L-Aspartyl-tRNA(Asn) + L-Glutamine + ATP + H2O (R04212, EC 6.3.5.6). Catalysed by aspartyl-tRNA(Asn)/glutamyl-tRNA(Gln) amidotransferase subunit B: gatB (INP83_17085); aspartyl-tRNA(Asn)/glutamyl-tRNA(Gln) amidotransferase subunit C: gatC (INP83_09955).
- Glutaminyl-tRNA => L-Glutamyl-tRNA(Gln). Glutaminyl-tRNA + L-Glutamate + Orthophosphate + ADP <=> L-Glutamyl-tRNA(Gln) + L-Glutamine + ATP + H2O (R03905, EC 6.3.5.7). Catalysed by aspartyl-tRNA(Asn)/glutamyl-tRNA(Gln) amidotransferase subunit B: gatB; aspartyl-tRNA(Asn)/glutamyl-tRNA(Gln) amidotransferase subunit C: gatC.
- L-Lysine => L-Lysyl-tRNA. ATP + L-Lysine + tRNA(Lys) <=> AMP + Diphosphate + L-Lysyl-tRNA (R03658, EC 6.1.1.6). Catalysed by lysyl-tRNA synthetase, class II: lysS (INP83_17920).
- L-Phenylalanine => L-Phenylalanyl-tRNA(Phe). ATP + L-Phenylalanine + tRNA(Phe) <=> AMP + Diphosphate + L-Phenylalanyl-tRNA(Phe) (R03660, EC 6.1.1.20). Catalysed by phenylalanyl-tRNA synthetase alpha chain: pheS (INP83_01350).
- L-Serine => L-Seryl-tRNA(Ser). ATP + L-Serine + tRNA(Ser) <=> AMP + Diphosphate + L-Seryl-tRNA(Ser) (R03662, EC 6.1.1.11). Catalysed by seryl-tRNA synthetase: serS (INP83_00140).
- L-Threonine => L-Threonyl-tRNA(Thr). ATP + L-Threonine + tRNA(Thr) <=> AMP + Diphosphate + L-Threonyl-tRNA(Thr) (R03663, EC 6.1.1.3). Catalysed by threonyl-tRNA synthetase: thrS (INP83_15015).
- L-Tryptophan => L-Tryptophanyl-tRNA(Trp). ATP + L-Tryptophan + tRNA(Trp) <=> AMP + Diphosphate + L-Tryptophanyl-tRNA(Trp) (R03664, EC 6.1.1.2). Catalysed by tryptophanyl-tRNA synthetase: trpS (INP83_09945).
- L-Aspartate => L-Aspartyl-tRNA(Asp). tRNA(Asp) + L-Aspartate + ATP <=> L-Aspartyl-tRNA(Asp) + Diphosphate + AMP (R05577, EC 6.1.1.12). Catalysed by aspartyl-tRNA synthetase: aspS (INP83_02665).
- L-Serine => L-Seryl-tRNA(Sec). ATP + L-Serine + tRNA(Sec) <=> AMP + Diphosphate + L-Seryl-tRNA(Sec) (R08218, EC 6.1.1.11). Catalysed by seryl-tRNA synthetase: serS.

Other genes on the map
- INP83_18445: tRNA-Arg [K14219]
